Pathway: RNA degradation - Novosphingobium sp. THN1
KEGG pathway not03018
Organism: Novosphingobium sp. THN1 (Prokaryotes > Bacteria > Alphaproteobacteria > Novosphingobium)
Genes are placed on KEGG's reference pathway by orthology. The organism may not use every step.
Only part of this genome's gene assignments is listed here.
Class: Genetic Information Processing > Folding, sorting and degradation

[Genes]
C7W88_15695: RNA degradosome polyphosphate kinase [K00937; EC 2.7.4.1]
pnp (C7W88_00230): polyribonucleotide nucleotidyltransferase [K00962; EC 2.7.7.8]
C7W88_00995: polynucleotide adenylyltransferase [K00970; EC 2.7.7.19]
C7W88_14085: phosphopyruvate hydratase [K01689; EC 4.2.1.11]
rho (C7W88_05530): transcription termination factor Rho [K03628]
recQ (C7W88_22250): DNA helicase RecQ [K03654; EC 5.6.2.4]
groL (C7W88_05970): chaperonin GroEL [K04077; EC 5.6.1.7]
C7W88_15300: DEAD/DEAH box helicase [K05592; EC 5.6.2.7]
C7W88_14575: ribonuclease E/G [K08300; EC 3.1.26.12]
C7W88_04910: DEAD/DEAH box helicase [K11927; EC 5.6.2.7]
C7W88_13265: ribonuclease R [K12573; EC 3.1.13.1]
C7W88_14400: MBL fold hydrolase [K12574; EC 3.1.-.-]
